One subsystem of E. coli iJR904 (bioasp/meneco-pp), a genome-scale metabolic model of an organism or community that the file does not name: 9 reactions.
The model file names no subsystems; reactions are grouped by the subsystem or pathway that their identifiers have in BiGG, VMH, KEGG or MetaCyc, so a group may be only a fragment of its pathway.

- (R)-2,3-Dihydroxy-3-methylbutanoate → H2O + 3-Methyl-2-oxobutanoate in the cytosol. Dihydroxy-acid dehydratase (2,3-dihydroxy-3-methylbutanoate) (EC 4.2.1.9), no gene assigned.
- 3-Methyl-2-oxobutanoate + ala-L ⇌ Pyruvate + val-L in the cytosol. Valine-pyruvate aminotransferase (EC 2.6.1.66), no gene assigned.
- (R)-2,3-Dihydroxy-3-methylpentanoate → H2O + (S)-3-Methyl-2-oxopentanoate in the cytosol. Dihydroxy-acid dehydratase (2,3-dihydroxy-3-methylpentanoate) (EC 4.2.1.9), no gene assigned.
- 3-Carboxy-2-hydroxy-4-methylpentanoate + NAD+ → H+ + 3-Carboxy-4-methyl-2-oxopentanoate + NADH in the cytosol. 3-isopropylmalate dehydrogenase (EC 1.1.1.85), no gene assigned.
- 3-Carboxy-4-methyl-2-oxopentanoate + H+ → CO2 + 4-Methyl-2-oxopentanoate in the cytosol. 2-Oxo-4-methyl-3-carboxypentanoate decarboxylation (EC 1.1.1.85), no gene assigned.
- 4-Methyl-2-oxopentanoate + glu-L → leu-L + 2-Oxoglutarate in the cytosol. Leucine transaminase (irreversible) (EC 2.6.1.42, 2.6.1.6, 2.6.1.67), no gene assigned.
- 3-Carboxy-2-hydroxy-4-methylpentanoate ⇌ 2-Isopropylmaleate + H2O in the cytosol. 3-isopropylmalate dehydratase (EC 4.2.1.33), no gene assigned.
- 2-Isopropylmaleate + H2O ⇌ 3-Carboxy-3-hydroxy-4-methylpentanoate in the cytosol. 2-isopropylmalate hydratase (EC 4.2.1.33), no gene assigned.
- (R)-2,3-Dihydroxy-3-methylbutanoate + NADP+ ⇌ H+ + NADPH + (S)-2-Acetolactate in the cytosol. Ketol-acid reductoisomerase (2,3-dihydroxy-3-methylbutanoate) (EC 1.1.1.383, 1.1.1.86), no gene assigned.

Subsystem: Valine, leucine, and isoleucine metabolism